# De Novo Triacylglycerol Biosynthesis TG(8:0/8:0/i-13:0) (SMP0037361, PW038264)

Organism: Homo sapiens
Category: Metabolite Pathway / Metabolic

## Summary
A triglyceride (TG, triacylglycerol, TAG, or triacylglyceride) is an ester derived from glycerol and three fatty acids. Triglycerides are the main constituents of body fat in humans and other animals, as well as vegetable fat. They are also present in the blood to enable the bidirectional transference of adipose fat and blood glucose from the liver, and are a major component of human skin oils. (Wikipedia) De novo biosynthesis of triglycerides is also known as the phosphatidic acid pathway, and it is mainly associated with the liver and adipose tissue. All membrane-localized enzymes are coloured dark green in the image. First, dihydroxyacetone phosphate (or glycerone phosphate) from glycolysis is used by the cytosolic enzyme glycerol-3-phosphate dehydrogenase [NAD(+)] to synthesize sn-glycerol 3-phosphate. Second, the mitochondrial outer membrane enzyme glycerol-3-phosphate acyltransferase esterifies an acyl-group to the sn-1 position of sn-glycerol 3-phosphate to form 1-acyl-sn-glycerol 3-phosphate (lysophosphatidic acid or LPA). The next three steps are localized to the endoplasmic reticulum membrane. The enzyme 1-acyl-sn-glycerol-3-phosphate acyltransferase converts LPA into phosphatidic acid (1,2-diacyl-sn-glycerol 3-phosphate) by esterifying an acyl-group to the sn-2 position of the glycerol backbone. Next, magnesium-dependent phosphatidate phosphatase catalyzes the conversion of phosphatidic acid into diacylglycerol. Last, the enzyme diacylglycerol O-acyltransferase synthesizes triacylglycerol from diacylglycerol and a fatty acyl-CoA.

## Proteins
Glycerol-3-phosphate acyltransferase 1, mitochondrial (GPAM, Q9HCL2); Glycerol-3-phosphate dehydrogenase [NAD(+)], cytoplasmic (GPD1, P21695); 1-acyl-sn-glycerol-3-phosphate acyltransferase alpha (AGPAT1, Q99943); Diacylglycerol O-acyltransferase 1 (DGAT1, O75907); Phosphatidate phosphatase LPIN1 (LPIN1, Q14693)

## Metabolites
Coenzyme A; DG(8:0/8:0/0:0); Dihydroxyacetone phosphate; Glycerol 3-phosphate; Hydrogen Ion; Isotridecanoyl-CoA; LPA(8:0/0:0); NAD; NADH; Octanoyl-CoA; PA(8:0/8:0); Phosphate; TG(8:0/8:0/i-13:0); Water

## Steps
1. NADH + Dihydroxyacetone phosphate + Hydrogen Ion => NAD + Glycerol 3-phosphate; catalysed by Glycerol-3-phosphate dehydrogenase [NAD(+)], cytoplasmic (GPD1)
2. Octanoyl-CoA + Glycerol 3-phosphate => Coenzyme A + LPA(8:0/0:0); catalysed by Glycerol-3-phosphate acyltransferase 1, mitochondrial (GPAM)
3. LPA(8:0/0:0) + Octanoyl-CoA => Coenzyme A + PA(8:0/8:0); catalysed by 1-acyl-sn-glycerol-3-phosphate acyltransferase alpha (AGPAT1)
4. PA(8:0/8:0) + Water => DG(8:0/8:0/0:0) + Phosphate; catalysed by Phosphatidate phosphatase LPIN1 (LPIN1)
5. DG(8:0/8:0/0:0) + Isotridecanoyl-CoA => Coenzyme A + TG(8:0/8:0/i-13:0); catalysed by Diacylglycerol O-acyltransferase 1 (DGAT1)

## Linked pathways
Glycolysis via Dihydroxyacetone phosphate

## References
PMID 18238778, PMID 21873652, PMID 16214399, PMID 8944226, PMID 24549054, PMID 7772607, PMID 14702039, PMID 17974005